# Phosphatidylcholine Biosynthesis PC(22:4(7Z,10Z,13Z,16Z)/20:4(8Z,11Z,14Z,17Z)) (PW168361)

Organism: Rattus norvegicus
Category: Metabolic
Propagated by homology from PW015771

## Summary
Phosphatidylcholines (PC) are a class of phospholipids that incorporate a phosphocholine headgroup into a diacylglycerol backbone. They are the most abundant phospholipid in eukaryotic cell membranes and has both structural and signalling roles. In eukaryotes, there exist two phosphatidylcholine biosynthesis pathways: the Kennedy pathway and the methylation pathway. The Kennedy pathway begins with the direct phosphorylation of free choline into phosphocholine followed by conversion into CDP-choline and subsequently phosphatidylcholine. It is the major synthesis route in animals. The methylation pathway involves the 3 successive methylations of phosphatidylethanolamine to form phosphatidylcholine. The first reaction of the Kennedy pathway involves the cytosol-localized enzyme choline/ethanolamine kinase catalyzing the conversion of choline into phosphocholine. Second, choline-phosphate cytidylyltransferase, localized to the endoplasmic reticulum membrane, catalyzes the conversion of phosphocholine to CDP-choline. Last, choline/ethanolaminephosphotransferase catalyzes phosphatidylcholine biosynthesis from CDP-choline. It requires either magnesium or manganese ions as cofactors. A parallel Kennedy pathway forms phosphatidylethanolamine from ethanolamine - the only difference being a different enzyme, ethanolamine-phosphate cytidylyltransferase, catalyzing the second step. Phosphatidylethanolamine is also synthesized from phosphatidylserine in the mitochondrial membrane by phosphatidylserine decarboxylase. Phosphatidylethanolamine funnels into the methylation pathway in which phosphatidylethanolamine N-methyltransferase (PEMT) then catalyzes three sequential N-methylation steps to convert phosphatidylethanolamine to phosphatidylcholine. PEMT uses S-adenosyl-L-methionine as a methyl donor.

## Reactions among these elements
1. Ethanolamine + Adenosine triphosphate => O-Phosphoethanolamine + Adenosine diphosphate + Hydrogen Ion; catalyst: Choline/ethanolamine kinase (Chka)
2. Cytidine triphosphate + O-Phosphoethanolamine => Pyrophosphate + CDP-ethanolamine; catalyst: Ethanolamine-phosphate cytidylyltransferase (Pcyt2)
3. CDP-ethanolamine + DG(22:4(7Z,10Z,13Z,16Z)/20:4(8Z,11Z,14Z,17Z)/0:0) => Cytidine monophosphate + PE(22:4(7Z,10Z,13Z,16Z)/20:4(8Z,11Z,14Z,17Z)); catalyst: Choline/ethanolaminephosphotransferase
4. S-Adenosylmethionine + PE(22:4(7Z,10Z,13Z,16Z)/20:4(8Z,11Z,14Z,17Z)) => S-Adenosylhomocysteine + PE-NMe(22:4(7Z,10Z,13Z,16Z)/20:4(8Z,11Z,14Z,17Z)); catalyst: Phosphatidylethanolamine N-methyltransferase
5. PE-NMe(22:4(7Z,10Z,13Z,16Z)/20:4(8Z,11Z,14Z,17Z)) + S-Adenosylmethionine => PE-NMe2(22:4(7Z,10Z,13Z,16Z)/20:4(8Z,11Z,14Z,17Z)) + S-Adenosylhomocysteine; catalyst: Phosphatidylethanolamine N-methyltransferase
6. S-Adenosylmethionine + PE-NMe2(22:4(7Z,10Z,13Z,16Z)/20:4(8Z,11Z,14Z,17Z)) => S-Adenosylhomocysteine + PC(22:4(7Z,10Z,13Z,16Z)/20:4(8Z,11Z,14Z,17Z)); catalyst: Phosphatidylethanolamine N-methyltransferase
7. Choline + Adenosine triphosphate => Phosphorylcholine + Adenosine diphosphate; catalyst: Choline/ethanolamine kinase (Chka)
8. Phosphorylcholine + Cytidine triphosphate + Hydrogen Ion => CDP-Choline + Pyrophosphate; catalyst: Choline-phosphate cytidylyltransferase (Pcyt1a)
9. CDP-Choline + DG(22:4(7Z,10Z,13Z,16Z)/20:4(8Z,11Z,14Z,17Z)/0:0) => Cytidine monophosphate + Hydrogen Ion + PC(22:4(7Z,10Z,13Z,16Z)/20:4(8Z,11Z,14Z,17Z)); catalyst: Choline/ethanolaminephosphotransferase
10. Phosphorylcholine => CDP-Choline; catalyst: Choline-phosphate cytidylyltransferase A (Pcyt2)
11. PS(22:4(7Z,10Z,13Z,16Z)/20:4(8Z,11Z,14Z,17Z)) => PE(22:4(7Z,10Z,13Z,16Z)/20:4(8Z,11Z,14Z,17Z)) + Carbon dioxide; catalyst: Phosphatidylserine decarboxylase

## Proteins
Ethanolamine-phosphate cytidylyltransferase (Pcyt2, Q6AZ30); Ethanolamine-phosphate cytidylyltransferase (Pcyt2, O88637); Phosphatidylethanolamine N-methyltransferase (Pemt, Q08388); Phosphatidylethanolamine N-methyltransferase (Pemt, Q5BK89); Choline-phosphate cytidylyltransferase; Choline/ethanolamine kinase; Choline/EthanolaminePhosphoTransferase

## Genes in the diagram
Pcyt1b, Etnk2, Selenoi, Pisd

## Metabolites
Adenosine diphosphate; Adenosine triphosphate; Carbon dioxide; CDP-Choline; CDP-ethanolamine; Choline; Cytidine monophosphate; Cytidine triphosphate; DG(22:4(7Z,10Z,13Z,16Z)/20:4(8Z,11Z,14Z,17Z)/0:0); Ethanolamine; Hydrogen Ion; O-Phosphoethanolamine; PC(22:4(7Z,10Z,13Z,16Z)/20:4(8Z,11Z,14Z,17Z)); PE(22:4(7Z,10Z,13Z,16Z)/20:4(8Z,11Z,14Z,17Z)); PE-NMe(22:4(7Z,10Z,13Z,16Z)/20:4(8Z,11Z,14Z,17Z)); PE-NMe2(22:4(7Z,10Z,13Z,16Z)/20:4(8Z,11Z,14Z,17Z)); Phosphorylcholine; PS(22:4(7Z,10Z,13Z,16Z)/20:4(8Z,11Z,14Z,17Z)); Pyrophosphate; S-Adenosylhomocysteine; S-Adenosylmethionine